One subsystem of AGORA2 Alistipes sp cv1 ERR1022444, a genome-scale metabolic model of Alistipes sp cv1 ERR1022444, version 2.01: 35 reactions and 48 genes.

reaction | equation | compartment | EC | gene rule | PMID
6-phospho-beta-glucosidase | H2O + Salicin 6-phosphate → 2-(Hydroxymethyl)phenol + D-Glucose 6-phosphate | cytosol | 3.2.1.86 | Alistipes_sp_cv1_ERR1022444.RAST.CDS.2559 or Alistipes_sp_cv1_ERR1022444.RAST.CDS.1308 or Alistipes_sp_cv1_ERR1022444.RAST.CDS.269 or Alistipes_sp_cv1_ERR1022444.RAST.CDS.4764 or Alistipes_sp_cv1_ERR1022444.RAST.CDS.2568 | -
Glucose-6-Phosphate Isomerase | D-Glucose 6-phosphate ⇌ D-Fructose 6-phosphate | cytosol | 5.3.1.9 | Alistipes_sp_cv1_ERR1022444.RAST.CDS.4305 or Alistipes_sp_cv1_ERR1022444.RAST.CDS.3158 | -
beta-D-Glucose 6-phosphate ketol-isomerase | beta-D-glucose 6-phosphate ⇌ D-Fructose 6-phosphate | cytosol | 5.3.1.9 | Alistipes_sp_cv1_ERR1022444.RAST.CDS.3158 or Alistipes_sp_cv1_ERR1022444.RAST.CDS.4305 | -
Phosphofructokinase | ATP + D-Fructose 6-phosphate → ADP + D-Fructose 1,6-bisphosphate + H+ | cytosol | 2.7.1.11 | Alistipes_sp_cv1_ERR1022444.RAST.CDS.4016 or Alistipes_sp_cv1_ERR1022444.RAST.CDS.6098 or Alistipes_sp_cv1_ERR1022444.RAST.CDS.793 | -
Fructose-Bisphosphate Aldolase | D-Fructose 1,6-bisphosphate ⇌ Dihydroxyacetone phosphate + Glyceraldehyde 3-phosphate | cytosol | 4.1.2.13 | (Alistipes_sp_cv1_ERR1022444.RAST.CDS.4307 or Alistipes_sp_cv1_ERR1022444.RAST.CDS.1664) or Alistipes_sp_cv1_ERR1022444.RAST.CDS.5674 | -
Triose-Phosphate Isomerase | Dihydroxyacetone phosphate ⇌ Glyceraldehyde 3-phosphate | cytosol | 5.3.1.1 | Alistipes_sp_cv1_ERR1022444.RAST.CDS.4597 or Alistipes_sp_cv1_ERR1022444.RAST.CDS.4770 | -
Glyceraldehyde-3-Phosphate Dehydrogenase | Glyceraldehyde 3-phosphate + NAD+ + phosphate ⇌ 3-Phospho-D-glyceroyl phosphate + H+ + NADH | cytosol | 1.2.1.12, 1.2.1.59 | Alistipes_sp_cv1_ERR1022444.RAST.CDS.3894 or Alistipes_sp_cv1_ERR1022444.RAST.CDS.3355 | -
Acylphosphatase | 3-Phospho-D-glyceroyl phosphate + H2O → 3-Phospho-D-glycerate + H+ + phosphate | cytosol | 3.6.1.7 | Alistipes_sp_cv1_ERR1022444.RAST.CDS.5357 | -
Phosphoglycerate Kinase | 3-Phospho-D-glycerate + ATP ⇌ 3-Phospho-D-glyceroyl phosphate + ADP | cytosol | 2.7.2.3 | Alistipes_sp_cv1_ERR1022444.RAST.CDS.3862 or Alistipes_sp_cv1_ERR1022444.RAST.CDS.4771 | -
Phosphoglycerate Mutase | D-Glycerate 2-phosphate ⇌ 3-Phospho-D-glycerate | cytosol | 5.4.2.1, 5.4.2.11, 5.4.2.12 | (Alistipes_sp_cv1_ERR1022444.RAST.CDS.440 or Alistipes_sp_cv1_ERR1022444.RAST.CDS.4769) or (Alistipes_sp_cv1_ERR1022444.RAST.CDS.2444 or Alistipes_sp_cv1_ERR1022444.RAST.CDS.5675) | -
Fructose-Bisphosphatase | D-Fructose 1,6-bisphosphate + H2O → D-Fructose 6-phosphate + phosphate | cytosol | 3.1.3.11 | Alistipes_sp_cv1_ERR1022444.RAST.CDS.2015 | -
Phosphoglucomutase | D-Glucose 1-phosphate ⇌ D-Glucose 6-phosphate | cytosol | 5.4.2.2, 5.4.2.5, 5.4.2.8 | Alistipes_sp_cv1_ERR1022444.RAST.CDS.6029 | -
Salicin 6 phosphate glucohydrolase | H2O + Salicin 6-phosphate → 2-(Hydroxymethyl)phenol + beta-D-glucose 6-phosphate | cytosol | 3.2.1.86 | Alistipes_sp_cv1_ERR1022444.RAST.CDS.2568 or Alistipes_sp_cv1_ERR1022444.RAST.CDS.4764 or Alistipes_sp_cv1_ERR1022444.RAST.CDS.269 or Alistipes_sp_cv1_ERR1022444.RAST.CDS.1308 or Alistipes_sp_cv1_ERR1022444.RAST.CDS.2559 | -
phosphoglucomutase | beta D-Glucose 1-phosphate ⇌ beta-D-glucose 6-phosphate | cytosol | 5.4.2.2 | Alistipes_sp_cv1_ERR1022444.RAST.CDS.1196 or Alistipes_sp_cv1_ERR1022444.RAST.CDS.4583 | -
Arbutin 6-phosphate glucohydrolase | Arbutin 6-phosphate + H2O → D-Glucose 6-phosphate + Hydroquinone | cytosol | 3.2.1.86 | Alistipes_sp_cv1_ERR1022444.RAST.CDS.2568 or Alistipes_sp_cv1_ERR1022444.RAST.CDS.269 or Alistipes_sp_cv1_ERR1022444.RAST.CDS.4764 or Alistipes_sp_cv1_ERR1022444.RAST.CDS.2559 or Alistipes_sp_cv1_ERR1022444.RAST.CDS.1308 | -
Arbutin 6-phosphate glucohydrolase | Arbutin 6-phosphate + H2O → beta-D-glucose 6-phosphate + Hydroquinone | cytosol | 3.2.1.86 | Alistipes_sp_cv1_ERR1022444.RAST.CDS.2559 or Alistipes_sp_cv1_ERR1022444.RAST.CDS.1308 or Alistipes_sp_cv1_ERR1022444.RAST.CDS.2568 or Alistipes_sp_cv1_ERR1022444.RAST.CDS.269 or Alistipes_sp_cv1_ERR1022444.RAST.CDS.4764 | -
alcohol dehydrogenase (ethanol) | Ethanol + NAD+ ⇌ Acetaldehyde + H+ + NADH | cytosol | 1.1.1.1, 1.1.1.71 | Alistipes_sp_cv1_ERR1022444.RAST.CDS.2628 | -
Aldehyde Dehydrogenase (Acetaldehyde, NAD) | Acetaldehyde + H2O + NAD+ → Acetate + 2 H+ + NADH | cytosol | 1.2.1.3, 1.2.1.5 | Alistipes_sp_cv1_ERR1022444.RAST.CDS.3543 | -
aldehyde dehydrogenase D glyceraldehyde NAD | D-Glyceraldehyde + H2O + NAD+ → D-glycerate + 2 H+ + NADH | cytosol | - | Alistipes_sp_cv1_ERR1022444.RAST.CDS.3543 | -
6-phospho-beta-glucosidase | 6-Phospho-beta-D-glucosyl-(1,4)-D-glucose + H2O → D-Glucose 6-phosphate + D-glucose | cytosol | 3.2.1.86 | Alistipes_sp_cv1_ERR1022444.RAST.CDS.269 or Alistipes_sp_cv1_ERR1022444.RAST.CDS.4764 or Alistipes_sp_cv1_ERR1022444.RAST.CDS.2568 or Alistipes_sp_cv1_ERR1022444.RAST.CDS.1308 or Alistipes_sp_cv1_ERR1022444.RAST.CDS.2559 | -
aldose 1-epimerase (glucose), reversible | beta D-glucose ⇌ D-glucose | cytosol | 5.1.3.3 | Alistipes_sp_cv1_ERR1022444.RAST.CDS.4109 or Alistipes_sp_cv1_ERR1022444.RAST.CDS.5866 or Alistipes_sp_cv1_ERR1022444.RAST.CDS.3128 or Alistipes_sp_cv1_ERR1022444.RAST.CDS.4359 | -
Hexokinase (D-Glucose:ATP) | ATP + D-glucose → ADP + D-Glucose 6-phosphate + H+ | cytosol | 2.7.1.1, 2.7.1.2 | Alistipes_sp_cv1_ERR1022444.RAST.CDS.1111 | -
Enolase | D-Glycerate 2-phosphate ⇌ H2O + Phosphoenolpyruvate | cytosol | 4.2.1.11 | Alistipes_sp_cv1_ERR1022444.RAST.CDS.3744 or Alistipes_sp_cv1_ERR1022444.RAST.CDS.700 | -
Pyruvate Kinase | ADP + H+ + Phosphoenolpyruvate → ATP + Pyruvate | cytosol | 2.7.1.40 | Alistipes_sp_cv1_ERR1022444.RAST.CDS.5862 or Alistipes_sp_cv1_ERR1022444.RAST.CDS.4754 or Alistipes_sp_cv1_ERR1022444.RAST.CDS.871 | -
L-Lactate Dehydrogenase | L-lactate + NAD+ ⇌ H+ + NADH + Pyruvate | cytosol | 1.1.1.27 | Alistipes_sp_cv1_ERR1022444.RAST.CDS.3351 | -
Pyruvate,phosphate dikinase. | ATP + phosphate + Pyruvate → AMP + H+ + Phosphoenolpyruvate + Diphosphate | cytosol | 2.7.9.1 | Alistipes_sp_cv1_ERR1022444.RAST.CDS.4205 or Alistipes_sp_cv1_ERR1022444.RAST.CDS.1866 | -
GTP:Pyruvate O2-Phosphotransferase | GDP + H+ + Phosphoenolpyruvate → GTP + Pyruvate | cytosol | 2.7.1.40 | Alistipes_sp_cv1_ERR1022444.RAST.CDS.871 or Alistipes_sp_cv1_ERR1022444.RAST.CDS.4754 or Alistipes_sp_cv1_ERR1022444.RAST.CDS.5862 | -
CTP:Pyruvate O2-Phosphotransferase | CDP + H+ + Phosphoenolpyruvate → CTP + Pyruvate | cytosol | 2.7.1.40 | Alistipes_sp_cv1_ERR1022444.RAST.CDS.4754 or Alistipes_sp_cv1_ERR1022444.RAST.CDS.871 or Alistipes_sp_cv1_ERR1022444.RAST.CDS.5862 | -
UTP:Pyruvate O2-Phosphotransferase | H+ + Phosphoenolpyruvate + UDP → Pyruvate + UTP | cytosol | 2.7.1.40 | Alistipes_sp_cv1_ERR1022444.RAST.CDS.5862 or Alistipes_sp_cv1_ERR1022444.RAST.CDS.4754 or Alistipes_sp_cv1_ERR1022444.RAST.CDS.871 | -
DATP:Pyruvate O2-Phosphotransferase | dADP + H+ + Phosphoenolpyruvate → dATP + Pyruvate | cytosol | 2.7.1.40 | Alistipes_sp_cv1_ERR1022444.RAST.CDS.5862 or Alistipes_sp_cv1_ERR1022444.RAST.CDS.871 or Alistipes_sp_cv1_ERR1022444.RAST.CDS.4754 | -
DATP:Pyruvate O2-Phosphotransferase | dGDP + H+ + Phosphoenolpyruvate → dGTP + Pyruvate | cytosol | 2.7.1.40 | Alistipes_sp_cv1_ERR1022444.RAST.CDS.5862 or Alistipes_sp_cv1_ERR1022444.RAST.CDS.4754 or Alistipes_sp_cv1_ERR1022444.RAST.CDS.871 | -
fructose-1-phosphate kinase | ATP + D-Fructose 1-phosphate → ADP + D-Fructose 1,6-bisphosphate + H+ | cytosol | 2.7.1.56 | Alistipes_sp_cv1_ERR1022444.RAST.CDS.393 | -
glucose-1-phosphate adenylyltransferase | ATP + D-Glucose 1-phosphate + H+ → ADP alpha-D-glucoside(2-) + Diphosphate | cytosol | 2.7.7.27 | Alistipes_sp_cv1_ERR1022444.RAST.CDS.1762 and Alistipes_sp_cv1_ERR1022444.RAST.CDS.1763 | -
pyruvate dehydrogenase (dihydrolipoamide dehydrogenase) | dihydrolipoamide + NAD+ → H+ + lipoamide + NADH | cytosol | 1.8.1.4 | Alistipes_sp_cv1_ERR1022444.RAST.CDS.5684 or Alistipes_sp_cv1_ERR1022444.RAST.CDS.4690 | -
Phosphofructokinase | ATP + D-Tagatose 6-phosphate → ADP + H+ + D-Tagatose 1,6-biphosphate | cytosol | 2.7.1.11 | Alistipes_sp_cv1_ERR1022444.RAST.CDS.4016 or Alistipes_sp_cv1_ERR1022444.RAST.CDS.793 or Alistipes_sp_cv1_ERR1022444.RAST.CDS.6098 | -

Genes: Alistipes_sp_cv1_ERR1022444.RAST.CDS.2559, Alistipes_sp_cv1_ERR1022444.RAST.CDS.1308, Alistipes_sp_cv1_ERR1022444.RAST.CDS.269, Alistipes_sp_cv1_ERR1022444.RAST.CDS.4764, Alistipes_sp_cv1_ERR1022444.RAST.CDS.2568, Alistipes_sp_cv1_ERR1022444.RAST.CDS.5357, Alistipes_sp_cv1_ERR1022444.RAST.CDS.2628, Alistipes_sp_cv1_ERR1022444.RAST.CDS.3543, Alistipes_sp_cv1_ERR1022444.RAST.CDS.3744, Alistipes_sp_cv1_ERR1022444.RAST.CDS.700, Alistipes_sp_cv1_ERR1022444.RAST.CDS.4307, Alistipes_sp_cv1_ERR1022444.RAST.CDS.1664, Alistipes_sp_cv1_ERR1022444.RAST.CDS.5674, Alistipes_sp_cv1_ERR1022444.RAST.CDS.2015, Alistipes_sp_cv1_ERR1022444.RAST.CDS.393, Alistipes_sp_cv1_ERR1022444.RAST.CDS.3158, Alistipes_sp_cv1_ERR1022444.RAST.CDS.4305, Alistipes_sp_cv1_ERR1022444.RAST.CDS.4109, Alistipes_sp_cv1_ERR1022444.RAST.CDS.5866, Alistipes_sp_cv1_ERR1022444.RAST.CDS.3128, Alistipes_sp_cv1_ERR1022444.RAST.CDS.4359, Alistipes_sp_cv1_ERR1022444.RAST.CDS.3894, Alistipes_sp_cv1_ERR1022444.RAST.CDS.3355, Alistipes_sp_cv1_ERR1022444.RAST.CDS.1762, Alistipes_sp_cv1_ERR1022444.RAST.CDS.1763, Alistipes_sp_cv1_ERR1022444.RAST.CDS.1111, Alistipes_sp_cv1_ERR1022444.RAST.CDS.3351, Alistipes_sp_cv1_ERR1022444.RAST.CDS.5684, Alistipes_sp_cv1_ERR1022444.RAST.CDS.4690, Alistipes_sp_cv1_ERR1022444.RAST.CDS.4016, Alistipes_sp_cv1_ERR1022444.RAST.CDS.6098, Alistipes_sp_cv1_ERR1022444.RAST.CDS.793, Alistipes_sp_cv1_ERR1022444.RAST.CDS.3862, Alistipes_sp_cv1_ERR1022444.RAST.CDS.4771, Alistipes_sp_cv1_ERR1022444.RAST.CDS.440, Alistipes_sp_cv1_ERR1022444.RAST.CDS.4769, Alistipes_sp_cv1_ERR1022444.RAST.CDS.2444, Alistipes_sp_cv1_ERR1022444.RAST.CDS.5675, Alistipes_sp_cv1_ERR1022444.RAST.CDS.6029, Alistipes_sp_cv1_ERR1022444.RAST.CDS.1196, Alistipes_sp_cv1_ERR1022444.RAST.CDS.4583, Alistipes_sp_cv1_ERR1022444.RAST.CDS.4205, Alistipes_sp_cv1_ERR1022444.RAST.CDS.1866, Alistipes_sp_cv1_ERR1022444.RAST.CDS.5862, Alistipes_sp_cv1_ERR1022444.RAST.CDS.4754, Alistipes_sp_cv1_ERR1022444.RAST.CDS.871, Alistipes_sp_cv1_ERR1022444.RAST.CDS.4597, Alistipes_sp_cv1_ERR1022444.RAST.CDS.4770

Subsystem: Glycolysis/gluconeogenesis